KBase model GCF_000697965.2: Transport
Organism: Ensifer adhaerens
64 reactions and 107 genes.
The model file names no subsystems; reactions are grouped by the subsystem or pathway that their identifiers have in BiGG, VMH, KEGG or MetaCyc, so a group may be only a fragment of its pathway.

1. Transport of dicarboxylates, extracellular (rxn05561_c0), EC 2.A.56.-.-
   H+ [extracellular space] + Fumarate [extracellular space] <-> H+ [cytosol] + Fumarate [cytosol]
   Genes: FA04_RS25505 and FA04_RS32230

2. Transport of succinate, extracellular (rxn05654_c0), EC 2.A.56.-.-
   Succinate [extracellular space] + H+ [extracellular space] <-> Succinate [cytosol] + H+ [cytosol]
   Genes: FA04_RS25505 and FA04_RS32230

3. L-methionine R-oxide transport via ABC system (rxn05614_c0)
   H2O [cytosol] + ATP [cytosol] + L-methionine R-oxide [extracellular space] -> ADP [cytosol] + Phosphate [cytosol] + H+ [cytosol] + L-methionine R-oxide [cytosol]
   Genes: FA04_RS15685 and FA04_RS15690

4. Lead (Pb+2) ABC transporter (rxn10344_c0)
   H2O [cytosol] + ATP [cytosol] + Pb [cytosol] -> ADP [cytosol] + Phosphate [cytosol] + H+ [cytosol] + Pb [extracellular space]
   Genes: FA04_RS22065 and FA04_RS18150

5. glycine transport in/out via proton symport (rxn05582_c0), EC 2.A.3.1.-
   Glycine [extracellular space] + H+ [extracellular space] <-> Glycine [cytosol] + H+ [cytosol]
   Genes: FA04_RS33975

6. oligopeptide-transporting ATPase (rxn05542_c0), EC 3.6.3.23, 3.A.1.5.-
   H2O [cytosol] + ATP [cytosol] + L-alanylglycine [extracellular space] -> ADP [cytosol] + Phosphate [cytosol] + H+ [cytosol] + L-alanylglycine [cytosol]
   Genes: (FA04_RS25620 and FA04_RS22315 and FA04_RS28570 and FA04_RS20720) or (FA04_RS22735 and FA04_RS18300 and FA04_RS21965) or (FA04_RS26815 and FA04_RS22380 and FA04_RS22310 and FA04_RS26600 and FA04_RS28575 and FA04_RS23895) or (FA04_RS25610 and FA04_RS22400 and FA04_RS28010 and FA04_RS20090 and FA04_RS26610 and FA04_RS01780 and FA04_RS12825 and FA04_RS25935 and FA04_RS27180 and FA04_RS23920 and FA04_RS22295) or (FA04_RS21975 and FA04_RS28590 and FA04_RS22725)

7. Dipeptide transport via ABC system (ala-thr) (rxn05545_c0), EC 3.A.1.5.-
   H2O [cytosol] + ATP [cytosol] + ala-L-Thr-L [extracellular space] -> ADP [cytosol] + Phosphate [cytosol] + H+ [cytosol] + ala-L-Thr-L [cytosol]
   Genes: (FA04_RS25620 and FA04_RS22315 and FA04_RS28570 and FA04_RS20720) or (FA04_RS22735 and FA04_RS18300 and FA04_RS21965) or (FA04_RS26815 and FA04_RS22380 and FA04_RS22310 and FA04_RS26600 and FA04_RS28575 and FA04_RS23895) or (FA04_RS25610 and FA04_RS22400 and FA04_RS28010 and FA04_RS26610 and FA04_RS20090 and FA04_RS01780 and FA04_RS12825 and FA04_RS25935 and FA04_RS27180 and FA04_RS23920 and FA04_RS22295) or (FA04_RS21975 and FA04_RS22725 and FA04_RS28590)

8. phosphate ABC transporter permease protein (rxn11268_c0)
   PPi [cytosol] + H+ [cytosol] -> PPi [extracellular space] + H+ [extracellular space]
   Genes: FA04_RS02005 and FA04_RS18405

9. Dipeptide transport via ABC system (ala-glu) (rxn05541_c0), EC 3.A.1.5.-
   H2O [cytosol] + ATP [cytosol] + ala-L-glu-L [extracellular space] -> ADP [cytosol] + Phosphate [cytosol] + H+ [cytosol] + ala-L-glu-L [cytosol]
   Genes: (FA04_RS25620 and FA04_RS22315 and FA04_RS28570 and FA04_RS20720) or (FA04_RS22735 and FA04_RS18300 and FA04_RS21965) or (FA04_RS26815 and FA04_RS22380 and FA04_RS22310 and FA04_RS26600 and FA04_RS28575 and FA04_RS23895) or (FA04_RS25610 and FA04_RS22400 and FA04_RS28010 and FA04_RS26610 and FA04_RS20090 and FA04_RS01780 and FA04_RS12825 and FA04_RS25935 and FA04_RS27180 and FA04_RS23920 and FA04_RS22295) or (FA04_RS21975 and FA04_RS22725 and FA04_RS28590)

10. oligopeptide-transporting ATPase (rxn05539_c0), EC 3.6.3.23, 3.A.1.5.-
   H2O [cytosol] + ATP [cytosol] + Cys-Gly [extracellular space] -> ADP [cytosol] + Phosphate [cytosol] + H+ [cytosol] + Cys-Gly [cytosol]
   Genes: (FA04_RS20720 and FA04_RS22315 and FA04_RS28570 and FA04_RS25620) or (FA04_RS22735 and FA04_RS18300 and FA04_RS21965) or (FA04_RS26815 and FA04_RS22380 and FA04_RS22310 and FA04_RS26600 and FA04_RS28575 and FA04_RS23895) or (FA04_RS25610 and FA04_RS22400 and FA04_RS28010 and FA04_RS20090 and FA04_RS26610 and FA04_RS01780 and FA04_RS12825 and FA04_RS25935 and FA04_RS27180 and FA04_RS23920 and FA04_RS22295) or (FA04_RS21975 and FA04_RS22725 and FA04_RS28590)

11. Ammonia transport via diffusion (rxn05466_c0)
   NH3 [extracellular space] <-> NH3 [cytosol]
   Genes: FA04_RS17000

12. hexanesulfonate transport via ABC system (rxn05585_c0)
   H2O [cytosol] + ATP [cytosol] + hexanesulfonate [extracellular space] -> ADP [cytosol] + Phosphate [cytosol] + H+ [cytosol] + hexanesulfonate [cytosol]
   Genes: FA04_RS29550 and FA04_RS29540 and FA04_RS29605 and FA04_RS29545 and FA04_RS20540

13. oligopeptide-transporting ATPase (rxn05535_c0), EC 3.6.3.23, 3.A.1.5.-
   H2O [cytosol] + ATP [cytosol] + Gly-Met [extracellular space] -> ADP [cytosol] + Phosphate [cytosol] + H+ [cytosol] + Gly-Met [cytosol]
   Genes: (FA04_RS20720 and FA04_RS22315 and FA04_RS28570 and FA04_RS25620) or (FA04_RS22735 and FA04_RS18300 and FA04_RS21965) or (FA04_RS26815 and FA04_RS22380 and FA04_RS22310 and FA04_RS26600 and FA04_RS28575 and FA04_RS23895) or (FA04_RS25610 and FA04_RS22400 and FA04_RS20090 and FA04_RS26610 and FA04_RS23920 and FA04_RS01780 and FA04_RS12825 and FA04_RS25935 and FA04_RS27180 and FA04_RS28010 and FA04_RS22295) or (FA04_RS21975 and FA04_RS22725 and FA04_RS28590)

14. cytochrome oxidase bo3 (ubiquinol-8: 2.5 protons) (rxn10113_c0)
   0.5 O2 [cytosol] + 2.5 H+ [cytosol] + Ubiquinol-8 [cytosol] -> H2O [cytosol] + 2.5 H+ [extracellular space] + Ubiquinone-8 [cytosol]
   Genes: cyoA [FA04_RS23795] or cyoC [FA04_RS23785] or cyoD [FA04_RS23780] or cyoB [FA04_RS23790] or (cydB [FA04_RS00960] and FA04_RS00965) or sdhC [FA04_RS16650] or (FA04_RS07905 and petA [FA04_RS07910])

15. oligopeptide-transporting ATPase (rxn05533_c0), EC 3.6.3.23, 3.A.1.5.-
   H2O [cytosol] + ATP [cytosol] + ala-L-asp-L [extracellular space] -> ADP [cytosol] + Phosphate [cytosol] + H+ [cytosol] + ala-L-asp-L [cytosol]
   Genes: (FA04_RS25620 and FA04_RS22315 and FA04_RS28570 and FA04_RS20720) or (FA04_RS22735 and FA04_RS18300 and FA04_RS21965) or (FA04_RS26815 and FA04_RS22380 and FA04_RS22310 and FA04_RS26600 and FA04_RS28575 and FA04_RS23895) or (FA04_RS25610 and FA04_RS22400 and FA04_RS26610 and FA04_RS20090 and FA04_RS23920 and FA04_RS01780 and FA04_RS12825 and FA04_RS25935 and FA04_RS27180 and FA04_RS28010 and FA04_RS22295) or (FA04_RS21975 and FA04_RS28590 and FA04_RS22725)

16. Gly-Phe ABC transporters (rxn12850_c0), EC 3.A.1.5.-
   H2O [cytosol] + ATP [cytosol] + Gly-Phe [extracellular space] -> ADP [cytosol] + Phosphate [cytosol] + H+ [cytosol] + Gly-Phe [cytosol]
   Genes: (FA04_RS20720 and FA04_RS22315 and FA04_RS28570 and FA04_RS25620) or (FA04_RS22735 and FA04_RS18300 and FA04_RS21965) or (FA04_RS26815 and FA04_RS22380 and FA04_RS22310 and FA04_RS26600 and FA04_RS28575 and FA04_RS23895) or (FA04_RS25610 and FA04_RS22400 and FA04_RS28010 and FA04_RS26610 and FA04_RS20090 and FA04_RS01780 and FA04_RS12825 and FA04_RS25935 and FA04_RS27180 and FA04_RS23920 and FA04_RS22295) or (FA04_RS21975 and FA04_RS28590 and FA04_RS22725)

17. D-serine transport via proton symport (rxn05649_c0), EC 2.A.3.1.-
   H+ [extracellular space] + D-Serine [extracellular space] <-> H+ [cytosol] + D-Serine [cytosol]
   Genes: FA04_RS33975

18. SERt2 (rxn05307_c0), EC 2.A.42.-.-
   L-Serine [extracellular space] + H+ [extracellular space] <-> L-Serine [cytosol] + H+ [cytosol]
   Genes: FA04_RS33975

19. ferrichrome transport via ABC system (rxn05188_c0)
   H2O [cytosol] + ATP [cytosol] + Ferrichrome [extracellular space] -> ADP [cytosol] + Phosphate [cytosol] + H+ [cytosol] + Ferrichrome [cytosol]
   Genes: FA04_RS30675

20. Gly-Cys ABC transporters (rxn12848_c0), EC 3.A.1.5.-
   H2O [cytosol] + ATP [cytosol] + Gly-Cys [extracellular space] -> ADP [cytosol] + Phosphate [cytosol] + H+ [cytosol] + Gly-Cys [cytosol]
   Genes: (FA04_RS25620 and FA04_RS22315 and FA04_RS28570 and FA04_RS20720) or (FA04_RS22735 and FA04_RS18300 and FA04_RS21965) or (FA04_RS26815 and FA04_RS22380 and FA04_RS22310 and FA04_RS26600 and FA04_RS28575 and FA04_RS23895) or (FA04_RS25610 and FA04_RS22400 and FA04_RS28010 and FA04_RS26610 and FA04_RS20090 and FA04_RS01780 and FA04_RS12825 and FA04_RS25935 and FA04_RS27180 and FA04_RS23920 and FA04_RS22295) or (FA04_RS21975 and FA04_RS28590 and FA04_RS22725)

21. Xanthine ion-coupled transport (rxn05202_c0), EC 2.A.40.-.-
   H+ [extracellular space] + XAN [extracellular space] <-> H+ [cytosol] + XAN [cytosol]
   Genes: FA04_RS29690 and FA04_RS09660

22. oligopeptide-transporting ATPase (rxn05547_c0), EC 3.6.3.23, 3.A.1.5.-
   H2O [cytosol] + ATP [cytosol] + Gly-Gln [extracellular space] -> ADP [cytosol] + Phosphate [cytosol] + H+ [cytosol] + Gly-Gln [cytosol]
   Genes: (FA04_RS25620 and FA04_RS22315 and FA04_RS28570 and FA04_RS20720) or (FA04_RS22735 and FA04_RS18300 and FA04_RS21965) or (FA04_RS26815 and FA04_RS22380 and FA04_RS22310 and FA04_RS26600 and FA04_RS28575 and FA04_RS23895) or (FA04_RS25610 and FA04_RS22400 and FA04_RS28010 and FA04_RS20090 and FA04_RS26610 and FA04_RS01780 and FA04_RS12825 and FA04_RS25935 and FA04_RS27180 and FA04_RS23920 and FA04_RS22295) or (FA04_RS21975 and FA04_RS28590 and FA04_RS22725)

23. allantoin transport in via proton symport (rxn05682_c0)
   H+ [extracellular space] + Allantoin [extracellular space] <-> H+ [cytosol] + Allantoin [cytosol]
   Genes: FA04_RS25775

24. iron (III) dicitrate transport via ABC system (rxn05557_c0)
   H2O [cytosol] + ATP [cytosol] + 2 Citrate [extracellular space] + fe3 [extracellular space] -> ADP [cytosol] + Phosphate [cytosol] + H+ [cytosol] + 2 Citrate [cytosol] + fe3 [cytosol]
   Genes: FA04_RS32585 or FA04_RS32580

25. ATP phosphohydrolase (vitamin B12-importing) (rxn05515_c0), EC 3.6.3.33
   H2O [cytosol] + ATP [cytosol] + Vitamin B12r [extracellular space] -> ADP [cytosol] + Phosphate [cytosol] + H+ [cytosol] + Vitamin B12r [cytosol]
   Genes: FA04_RS09150 and FA04_RS22925

26. D-alanine transport via proton symport (rxn05494_c0), EC 2.A.3.1.-
   H+ [extracellular space] + D-Alanine [extracellular space] <-> H+ [cytosol] + D-Alanine [cytosol]
   Genes: FA04_RS33975 or FA04_RS33975

27. cytosine transport in via proton symport (rxn05527_c0)
   H+ [extracellular space] + Cytosine [extracellular space] <-> H+ [cytosol] + Cytosine [cytosol]
   Genes: FA04_RS25775

28. Thiamine transporter (rxn09657_c0)
   H+ [extracellular space] + Thiamin [extracellular space] <-> H+ [cytosol] + Thiamin [cytosol]
   Genes: FA04_RS25775

29. monosaccharide-transporting ATPase (rxn05549_c0), EC 3.6.3.17
   H2O [cytosol] + ATP [cytosol] + Thyminose [extracellular space] -> ADP [cytosol] + Phosphate [cytosol] + H+ [cytosol] + Thyminose [cytosol]
   Genes: FA04_RS29045 and FA04_RS31850 and FA04_RS32540 and FA04_RS31840 and FA04_RS30680 and FA04_RS23305 and FA04_RS23295 and FA04_RS23300 and FA04_RS26345 and araG [FA04_RS32800] and FA04_RS26710 and FA04_RS32530 and FA04_RS23475 and FA04_RS26350 and FA04_RS31845 and FA04_RS29050 and FA04_RS27255 and FA04_RS27250 and FA04_RS31835 and FA04_RS23290 and FA04_RS29165 and FA04_RS26720 and FA04_RS26715 and FA04_RS32115 and FA04_RS32535

30. Inorganic phosphate transporter (rxn05312_c0), EC 2.A.20.-.-
   Phosphate [cytosol] + H+ [cytosol] -> Phosphate [extracellular space] + H+ [extracellular space]
   Genes: FA04_RS18405 and FA04_RS02005

31. ZN2t4 (rxn05315_c0)
   Zn2+ [cytosol] + H+ [extracellular space] + K+ [extracellular space] <-> Zn2+ [extracellular space] + H+ [cytosol] + K+ [cytosol]
   Genes: FA04_RS08795 and FA04_RS04540 and dmeF [FA04_RS08900]

32. Gly-Try ABC transporters (rxn12851_c0), EC 3.A.1.5.-
   H2O [cytosol] + ATP [cytosol] + Gly-Tyr [extracellular space] -> ADP [cytosol] + Phosphate [cytosol] + H+ [cytosol] + Gly-Tyr [cytosol]
   Genes: (FA04_RS20720 and FA04_RS22315 and FA04_RS28570 and FA04_RS25620) or (FA04_RS22735 and FA04_RS18300 and FA04_RS21965) or (FA04_RS26815 and FA04_RS22380 and FA04_RS22310 and FA04_RS26600 and FA04_RS28575 and FA04_RS23895) or (FA04_RS25610 and FA04_RS22400 and FA04_RS28010 and FA04_RS26610 and FA04_RS20090 and FA04_RS01780 and FA04_RS12825 and FA04_RS25935 and FA04_RS27180 and FA04_RS23920 and FA04_RS22295) or (FA04_RS21975 and FA04_RS28590 and FA04_RS22725)

33. Proton sodium antiport (rxn05209_c0)
   H+ [cytosol] + Na+ [extracellular space] <-> H+ [extracellular space] + Na+ [cytosol]
   Genes: FA04_RS32000 or FA04_RS32000

34. cobalt transport in/out via permease (no H+) (rxn10474_c0)
   Co2+ [cytosol] <-> Co2+ [extracellular space]
   Genes: FA04_RS02520 and FA04_RS02290 and FA04_RS31915 and FA04_RS19385 and FA04_RS06605

35. L-methionine S-oxide transport via ABC system (rxn05613_c0)
   H2O [cytosol] + ATP [cytosol] + L-Methionine S-oxide [extracellular space] -> ADP [cytosol] + Phosphate [cytosol] + H+ [cytosol] + L-Methionine S-oxide [cytosol]
   Genes: FA04_RS15685 and FA04_RS15690

36. oligopeptide-transporting ATPase (rxn05544_c0), EC 3.6.3.23, 3.A.1.5.-
   H2O [cytosol] + ATP [cytosol] + Ala-Leu [extracellular space] -> ADP [cytosol] + Phosphate [cytosol] + H+ [cytosol] + Ala-Leu [cytosol]
   Genes: (FA04_RS20720 and FA04_RS22315 and FA04_RS28570 and FA04_RS25620) or (FA04_RS22735 and FA04_RS18300 and FA04_RS21965) or (FA04_RS26815 and FA04_RS22380 and FA04_RS22310 and FA04_RS26600 and FA04_RS28575 and FA04_RS23895) or (FA04_RS25610 and FA04_RS22400 and FA04_RS28010 and FA04_RS26610 and FA04_RS20090 and FA04_RS01780 and FA04_RS12825 and FA04_RS25935 and FA04_RS27180 and FA04_RS23920 and FA04_RS22295) or (FA04_RS21975 and FA04_RS28590 and FA04_RS22725)

37. cadminum transport out via antiport (rxn05517_c0)
   H+ [extracellular space] + K+ [extracellular space] + Cd2+ [cytosol] <-> H+ [cytosol] + K+ [cytosol] + Cd2+ [extracellular space]
   Genes: FA04_RS04540 and FA04_RS08795 and dmeF [FA04_RS08900]

38. cysteate transport via ABC system (rxn05599_c0)
   H2O [cytosol] + ATP [cytosol] + L-Cysteate [extracellular space] -> ADP [cytosol] + Phosphate [cytosol] + H+ [cytosol] + L-Cysteate [cytosol]
   Genes: FA04_RS29550 and FA04_RS29540 and FA04_RS29605 and FA04_RS29545 and FA04_RS20540

39. oligopeptide-transporting ATPase (rxn05537_c0), EC 3.6.3.23
   H2O [cytosol] + ATP [cytosol] + gly-asp-L [extracellular space] -> ADP [cytosol] + Phosphate [cytosol] + H+ [cytosol] + gly-asp-L [cytosol]
   Genes: (FA04_RS25620 and FA04_RS22315 and FA04_RS28570 and FA04_RS20720) or (FA04_RS22735 and FA04_RS18300 and FA04_RS21965) or (FA04_RS26815 and FA04_RS22380 and FA04_RS22310 and FA04_RS26600 and FA04_RS28575 and FA04_RS23895) or (FA04_RS25610 and FA04_RS22400 and FA04_RS28010 and FA04_RS20090 and FA04_RS26610 and FA04_RS01780 and FA04_RS12825 and FA04_RS25935 and FA04_RS27180 and FA04_RS23920 and FA04_RS22295) or (FA04_RS21975 and FA04_RS22725 and FA04_RS28590)

40. Fe(III)dicitrate-ABC transport (rxn05189_c0), EC 3.6.3.34, 7.2.2.r
   H2O [cytosol] + ATP [cytosol] + Fe(III)dicitrate [extracellular space] -> ADP [cytosol] + Phosphate [cytosol] + H+ [cytosol] + Fe(III)dicitrate [cytosol]
   Genes: FA04_RS32585

41. nitrate transport in via proton symport (rxn05627_c0)
   H+ [extracellular space] + Nitrate [extracellular space] <-> H+ [cytosol] + Nitrate [cytosol]
   Genes: FA04_RS30645 and FA04_RS20455

42. MOPS transport via ABC system (rxn05620_c0)
   H2O [cytosol] + ATP [cytosol] + MOPS [extracellular space] -> ADP [cytosol] + Phosphate [cytosol] + H+ [cytosol] + MOPS [cytosol]
   Genes: FA04_RS29550 and FA04_RS29540 and FA04_RS29605 and FA04_RS29545 and FA04_RS20540

43. Hypoxanthine ion-coupled transport (rxn05201_c0)
   H+ [extracellular space] + HYXN [extracellular space] <-> H+ [cytosol] + HYXN [cytosol]
   Genes: FA04_RS21020 and FA04_RS22135

44. Dipeptide transport via ABC system (gly-pro-L) (rxn05538_c0), EC 3.A.1.5.-
   H2O [cytosol] + ATP [cytosol] + gly-pro-L [extracellular space] -> ADP [cytosol] + Phosphate [cytosol] + H+ [cytosol] + gly-pro-L [cytosol]
   Genes: (FA04_RS25620 and FA04_RS22315 and FA04_RS28570 and FA04_RS20720) or (FA04_RS22735 and FA04_RS18300 and FA04_RS21965) or (FA04_RS26815 and FA04_RS22380 and FA04_RS22310 and FA04_RS26600 and FA04_RS28575 and FA04_RS23895) or (FA04_RS25610 and FA04_RS22400 and FA04_RS26610 and FA04_RS20090 and FA04_RS23920 and FA04_RS01780 and FA04_RS12825 and FA04_RS25935 and FA04_RS27180 and FA04_RS28010 and FA04_RS22295) or (FA04_RS21975 and FA04_RS28590 and FA04_RS22725)

45. cytochrome-c oxidase (H+/e- = 2) (rxn10043_c0), EC 1.9.3.1
   0.5 O2 [cytosol] + 6 H+ [cytosol] + 2 Cytochrome c2+ [cytosol] <-> H2O [cytosol] + 4 H+ [extracellular space] + 2 Cytochrome c3+ [cytosol]
   Genes: FA04_RS15515 and FA04_RS02710 and coxB [FA04_RS02690] and ctaD [FA04_RS02695] and coxB [FA04_RS33285] and ctaD [FA04_RS33280]

46. D-ribose transport out via ABC system (rxn05644_c0), EC 3.A.1.2.-
   H2O [cytosol] + ATP [cytosol] + D-Ribose [cytosol] -> ADP [cytosol] + Phosphate [cytosol] + H+ [cytosol] + D-Ribose [extracellular space]
   Genes: FA04_RS29045 and FA04_RS31850 and FA04_RS32540 and FA04_RS31840 and FA04_RS30680 and FA04_RS23305 and FA04_RS23295 and FA04_RS23300 and FA04_RS26345 and araG [FA04_RS32800] and FA04_RS26710 and FA04_RS32530 and FA04_RS23475 and FA04_RS26350 and FA04_RS31845 and FA04_RS29050 and FA04_RS27255 and FA04_RS27250 and FA04_RS31835 and FA04_RS23290 and FA04_RS29165 and FA04_RS26720 and FA04_RS26715 and FA04_RS32115 and FA04_RS32535

47. Gly-Leu ABC transporters (rxn12849_c0), EC 3.A.1.5.-
   H2O [cytosol] + ATP [cytosol] + Gly-Leu [extracellular space] -> ADP [cytosol] + Phosphate [cytosol] + H+ [cytosol] + Gly-Leu [cytosol]
   Genes: (FA04_RS25620 and FA04_RS22315 and FA04_RS28570 and FA04_RS20720) or (FA04_RS22735 and FA04_RS18300 and FA04_RS21965) or (FA04_RS26815 and FA04_RS22380 and FA04_RS22310 and FA04_RS26600 and FA04_RS28575 and FA04_RS23895) or (FA04_RS25610 and FA04_RS22400 and FA04_RS28010 and FA04_RS26610 and FA04_RS20090 and FA04_RS01780 and FA04_RS12825 and FA04_RS25935 and FA04_RS27180 and FA04_RS23920 and FA04_RS22295) or (FA04_RS21975 and FA04_RS22725 and FA04_RS28590)

48. Biotin ABC transporter (rxn05223_c0)
   H2O [cytosol] + ATP [cytosol] + BIOT [extracellular space] -> ADP [cytosol] + Phosphate [cytosol] + H+ [cytosol] + BIOT [cytosol]
   Genes: FA04_RS02595

49. ABC-type manganese permease complex (rxn05149_c0), EC 3.6.3.35, 3.A.1.15.-, 7.2.2.c
   H2O [cytosol] + ATP [cytosol] + Mn2+ [extracellular space] -> ADP [cytosol] + Phosphate [cytosol] + Mn2+ [cytosol] + H+ [cytosol]
   Genes: FA04_RS16455 and FA04_RS16450 and FA04_RS16445 and FA04_RS16440

50. O2 transport via diffusion (rxn05468_c0)
   O2 [extracellular space] <-> O2 [cytosol]

51. Vitamin ABC transport (rxn05187_c0)
   H2O [cytosol] + ATP [cytosol] + Vitamin B12 [extracellular space] -> ADP [cytosol] + Phosphate [cytosol] + H+ [cytosol] + Vitamin B12 [cytosol]
   Genes: FA04_RS09150 and FA04_RS22925

52. Dipeptide transport via ABC system (gly-glu) (rxn05534_c0)
   H2O [cytosol] + ATP [cytosol] + gly-glu-L [extracellular space] -> ADP [cytosol] + Phosphate [cytosol] + H+ [cytosol] + gly-glu-L [cytosol]
   Genes: (FA04_RS25620 and FA04_RS22315 and FA04_RS28570 and FA04_RS20720) or (FA04_RS22735 and FA04_RS18300 and FA04_RS21965) or (FA04_RS26815 and FA04_RS22380 and FA04_RS22310 and FA04_RS26600 and FA04_RS28575 and FA04_RS23895) or (FA04_RS25610 and FA04_RS27180 and FA04_RS22400 and FA04_RS20090 and FA04_RS26610 and FA04_RS01780 and FA04_RS12825 and FA04_RS25935 and FA04_RS28010 and FA04_RS23920 and FA04_RS22295) or (FA04_RS21975 and FA04_RS28590 and FA04_RS22725)

53. oligopeptide-transporting ATPase (rxn05540_c0), EC 3.6.3.23, 3.A.1.5.-
   H2O [cytosol] + ATP [cytosol] + Ala-Gln [extracellular space] -> ADP [cytosol] + Phosphate [cytosol] + H+ [cytosol] + Ala-Gln [cytosol]
   Genes: (FA04_RS20720 and FA04_RS22315 and FA04_RS28570 and FA04_RS25620) or (FA04_RS22735 and FA04_RS18300 and FA04_RS21965) or (FA04_RS26815 and FA04_RS22380 and FA04_RS22310 and FA04_RS26600 and FA04_RS28575 and FA04_RS23895) or (FA04_RS25610 and FA04_RS22400 and FA04_RS20090 and FA04_RS26610 and FA04_RS23920 and FA04_RS01780 and FA04_RS12825 and FA04_RS25935 and FA04_RS27180 and FA04_RS28010 and FA04_RS22295) or (FA04_RS21975 and FA04_RS22725 and FA04_RS28590)

54. Uracil permease (rxn05197_c0), EC 2.A.40.-.-
   H+ [extracellular space] + Uracil [extracellular space] <-> H+ [cytosol] + Uracil [cytosol]
   Genes: FA04_RS25775

55. Dipeptide transport via ABC system (met-ala) (rxn05536_c0), EC 3.A.1.5.-
   H2O [cytosol] + ATP [cytosol] + met-L-ala-L [extracellular space] -> ADP [cytosol] + Phosphate [cytosol] + H+ [cytosol] + met-L-ala-L [cytosol]
   Genes: (FA04_RS20720 and FA04_RS22315 and FA04_RS28570 and FA04_RS25620) or (FA04_RS22735 and FA04_RS18300 and FA04_RS21965) or (FA04_RS26815 and FA04_RS22380 and FA04_RS22310 and FA04_RS26600 and FA04_RS28575 and FA04_RS23895) or (FA04_RS25610 and FA04_RS22400 and FA04_RS20090 and FA04_RS26610 and FA04_RS23920 and FA04_RS01780 and FA04_RS12825 and FA04_RS25935 and FA04_RS27180 and FA04_RS28010 and FA04_RS22295) or (FA04_RS21975 and FA04_RS28590 and FA04_RS22725)

56. Dipeptide transport via ABC system (gly-asn) (rxn05546_c0), EC 3.A.1.5.-
   H2O [cytosol] + ATP [cytosol] + gly-asn-L [extracellular space] -> ADP [cytosol] + Phosphate [cytosol] + H+ [cytosol] + gly-asn-L [cytosol]
   Genes: (FA04_RS25620 and FA04_RS22315 and FA04_RS28570 and FA04_RS20720) or (FA04_RS22735 and FA04_RS18300 and FA04_RS21965) or (FA04_RS26815 and FA04_RS22380 and FA04_RS22310 and FA04_RS26600 and FA04_RS28575 and FA04_RS23895) or (FA04_RS25610 and FA04_RS22400 and FA04_RS26610 and FA04_RS20090 and FA04_RS23920 and FA04_RS01780 and FA04_RS12825 and FA04_RS25935 and FA04_RS27180 and FA04_RS28010 and FA04_RS22295) or (FA04_RS21975 and FA04_RS22725 and FA04_RS28590)

57. oligopeptide-transporting ATPase (rxn05543_c0), EC 3.6.3.23, 3.A.1.5.-
   H2O [cytosol] + ATP [cytosol] + Ala-His [extracellular space] -> ADP [cytosol] + Phosphate [cytosol] + H+ [cytosol] + Ala-His [cytosol]
   Genes: (FA04_RS20720 and FA04_RS22315 and FA04_RS28570 and FA04_RS25620) or (FA04_RS22735 and FA04_RS18300 and FA04_RS21965) or (FA04_RS26815 and FA04_RS22380 and FA04_RS22310 and FA04_RS26600 and FA04_RS28575 and FA04_RS23895) or (FA04_RS25610 and FA04_RS22400 and FA04_RS20090 and FA04_RS26610 and FA04_RS23920 and FA04_RS01780 and FA04_RS12825 and FA04_RS25935 and FA04_RS27180 and FA04_RS28010 and FA04_RS22295) or (FA04_RS21975 and FA04_RS22725 and FA04_RS28590)

58. CO2 transporter via diffusion (rxn05467_c0)
   CO2 [extracellular space] <-> CO2 [cytosol]

59. transport of 4-hydroxybenzyl alcohol [extraorganism-cytosol](passive) (rxn12376_c0)
   4-Hydroxy-benzylalcohol [cytosol] -> 4-Hydroxy-benzylalcohol [extracellular space]

60. chlorideion transport out via diffusion (rxn10473_c0)
   Cl- [extracellular space] -> Cl- [cytosol]

61. Copper transport via ABC system (rxn10481_c0)
   H2O [cytosol] + ATP [cytosol] + Cu2+ [extracellular space] -> ADP [cytosol] + Phosphate [cytosol] + Cu2+ [cytosol] + H+ [cytosol]
   Genes: FA04_RS22065 and FA04_RS18150 and FA04_RS08605

62. Copper-transporting ATPase (rxn05528_c0), EC 3.6.3.-, 3.6.3.4, 3.A.3.-.-
   H2O [cytosol] + ATP [cytosol] + Cu2+ [cytosol] -> ADP [cytosol] + Phosphate [cytosol] + Cu2+ [extracellular space] + H+ [cytosol]
   Genes: FA04_RS22065 and FA04_RS18150 and FA04_RS08605

63. Mg2+-importing ATPase (rxn10571_c0), EC 3.6.3.2, 7.2.2.m
   H2O [cytosol] + ATP [cytosol] + Mg [extracellular space] -> ADP [cytosol] + Phosphate [cytosol] + H+ [cytosol] + Mg [cytosol]

64. magnesium transport in/out via permease (no H+) (rxn05616_c0), EC 1.A.35.-.-
   Mg [cytosol] <-> Mg [extracellular space]
   Genes: FA04_RS02520 and FA04_RS02290 and FA04_RS31915 and FA04_RS19385 and FA04_RS06605

Genes: FA04_RS25505, FA04_RS32230, FA04_RS15685, FA04_RS15690, FA04_RS22065, FA04_RS18150, FA04_RS33975, FA04_RS25620, FA04_RS22315, FA04_RS28570, FA04_RS20720, FA04_RS22735, FA04_RS18300, FA04_RS21965, FA04_RS26815, FA04_RS22380, FA04_RS22310, FA04_RS26600, FA04_RS28575, FA04_RS23895, FA04_RS25610, FA04_RS22400, FA04_RS28010, FA04_RS20090, FA04_RS26610, FA04_RS01780, FA04_RS12825, FA04_RS25935, FA04_RS27180, FA04_RS23920, FA04_RS22295, FA04_RS21975, FA04_RS28590, FA04_RS22725, FA04_RS02005, FA04_RS18405, FA04_RS08605, FA04_RS17000, FA04_RS29550, FA04_RS29540, FA04_RS29605, FA04_RS29545, FA04_RS20540, cyoA, cyoC, cyoD, cyoB, cydB, FA04_RS00965, sdhC, FA04_RS07905, petA, FA04_RS30675, FA04_RS29690, FA04_RS09660, FA04_RS25775, FA04_RS32585, FA04_RS32580, FA04_RS09150, FA04_RS22925, FA04_RS29045, FA04_RS31850, FA04_RS32540, FA04_RS31840, FA04_RS30680, FA04_RS23305, FA04_RS23295, FA04_RS23300, FA04_RS26345, araG, FA04_RS26710, FA04_RS32530, FA04_RS23475, FA04_RS26350, FA04_RS31845, FA04_RS29050, FA04_RS27255, FA04_RS27250, FA04_RS31835, FA04_RS23290, FA04_RS29165, FA04_RS26720, FA04_RS26715, FA04_RS32115, FA04_RS32535, FA04_RS08795, FA04_RS04540, dmeF, FA04_RS32000, FA04_RS02520, FA04_RS02290, FA04_RS31915, FA04_RS19385, FA04_RS06605, FA04_RS30645, FA04_RS20455, FA04_RS21020, FA04_RS22135, FA04_RS15515, FA04_RS02710, coxB, ctaD, FA04_RS02595, FA04_RS16455, FA04_RS16450, FA04_RS16445, FA04_RS16440